One subsystem of 143393.0 (lanl/friendlyNets), a genome-scale metabolic model of [Eubacterium] sulci: 9 reactions and 5 genes.
The model file names no subsystems; reactions are grouped by the subsystem or pathway that their identifiers have in BiGG, VMH, KEGG or MetaCyc, so a group may be only a fragment of its pathway.

1. D-ribulose 5-phosphate formate-lyase (L-3,4-dihydroxybutan-2-one 4-phosphate-forming), EC 4.1.99.12
   D-Ribulose5-phosphate -> Formate + 3-4-dihydroxy-2-butanone4-phosphate + H+  (cytosol)
   Genes: MBF1130959.1

2. 5-amino-6-(D-ribitylamino)uracil butanedionetransferase, EC 2.5.1.78
   4--1-D-Ribitylamino-5-aminouracil + 3-4-dihydroxy-2-butanone4-phosphate -> 6-7-Dimethyl-8--1-D-ribityllumazine + 2 H2O + Phosphate + H+  (cytosol)
   Genes: MBF1130958.1

3. 6,7-Dimethyl-8-(1-D-ribityl)lumazine:6,7-dimethyl-8-(1-D-ribityl)lumazine 2,3-butanediyltransferase, EC 2.5.1.9
   H+ + 2 6-7-Dimethyl-8--1-D-ribityllumazine -> Riboflavin + 4--1-D-Ribitylamino-5-aminouracil  (cytosol)
   Genes: MBF1130960.1

4. ATP:riboflavin 5'-phosphotransferase, EC 2.7.1.26
   Riboflavin + ATP -> FMN + ADP + H+  (cytosol)
   Genes: MBF1130928.1

5. ATP:FMN adenylyltransferase, EC 2.7.7.2
   ATP + FMN -> PPi + FAD  (cytosol)
   Genes: MBF1130928.1

6. GTP 7,8-8,9-dihydrolase (diphosphate-forming), EC 3.5.4.25
   GTP + 3 H2O -> 2,5-Diamino-6-(5'-phosphoribosylamino)-4-pyrimidineone + PPi + Formate + 3 H+  (cytosol)
   Genes: MBF1130959.1

7. 2,5-Diamino-6-hydroxy-4-(5-phosphoribosylamino)-pyrimidine 2-aminohydrolase, EC 3.5.4.26
   H2O + H+ + 2,5-Diamino-6-(5'-phosphoribosylamino)-4-pyrimidineone -> 5-Amino-6--5-phosphoribosylaminouracil + NH3  (cytosol)
   Genes: MBF1130961.1

8. 5-amino-6-(5-phosphoribitylamino)uracil:NADP+ 1'-oxidoreductase, EC 1.1.1.193
   5-Amino-6--5-phosphoribitylaminouracil + NADP <-> NADPH + H+ + 5-Amino-6--5-phosphoribosylaminouracil  (cytosol)
   Genes: MBF1130961.1

9. 2,5-diamino-6-ribitylamino-4(3H)-pyrimidinone 5'-phosphate deaminase, EC 3.5.4.-
   2,5-diamino-6-ribitylamino-4(3H)-pyrimidinone 5'-phosphate + H2O + H+ -> NH3 + 5-Amino-6--5-phosphoribitylaminouracil  (cytosol)
   Genes: MBF1130961.1

Subsystem: Riboflavin metabolism